Path2Models BMID000000140824: C5-Branched dibasic acid metabolism
Organism: Bacillus thuringiensis (strain Al Hakam)
7 reactions and 12 genes.
The model assigns no subsystems; reactions are grouped by the KEGG pathway of their KEGG reaction, so a group may be only a fragment of its pathway. Arrows are two-way because the pipeline did not curate directions.

- H2O + citraconate(2-) <-> D-erythro-3-methylmalate(2-) in the intracellular. R03898 (EC 4.2.1.35), encoded by BALH_1257 or BALH_1258.
- NADH(2-) + CO(2) + 2-oxobutanoate <-> D-erythro-3-methylmalate(2-) + NAD(+) in the intracellular. (2R,3S)-3-methylmalate:NAD+ oxidoreductase (EC 1.1.1.85, 1.1.1.n5), encoded by BALH_1256.
- H2O + citraconate(2-) <-> D-citramalate(2-) in the intracellular. (R)-2-Methylmalate hydro-lyase (EC 4.2.1.35), encoded by BALH_1257 or BALH_1258.
- H(+) + 2 pyruvate <-> CO(2) + 2-acetyllactate in the intracellular. pyruvate:pyruvate acetaldehydetransferase (decarboxylating) (EC 2.2.1.6, 4.1.3.18), encoded by BALH_0784 or BALH_1252 or BALH_1253 or BALH_1624 or BALH_1625.
- H(+) + 2-acetyllactate <-> CO(2) + (R)-acetoin in the intracellular. 2-Acetolactate carboxy-lyase (EC 4.1.1.5), encoded by BALH_0785.
- H2O + 4-Methylene-2-oxoglutarate <-> 4-hydroxy-4-methyl-2-oxoglutarate(2-) in the intracellular. R05078 (EC 4.2.1.-), encoded by BALH_3382.
- CoA + itaconate(2-) + ATP <-> itaconyl-CoA(5-) + ADP + phosphate in the intracellular. Itaconate:CoA ligase (ADP-forming) (EC 6.2.1.5), encoded by BALH_3466 or BALH_3467.

Genes: BALH_1257, BALH_1258, BALH_1256, BALH_0784, BALH_1252, BALH_1253, BALH_1624, BALH_1625, BALH_3382, BALH_0785, BALH_3466, BALH_3467